638 (emmaatlls/git_repository_emma): Terpenoid backbone biosynthesis
Organism: an organism or community that the file does not name
3 reactions.
The model file names no subsystems; reactions are grouped by the subsystem or pathway that their identifiers have in BiGG, VMH, KEGG or MetaCyc, so a group may be only a fragment of its pathway.

- Geranylgeranyl diphosphate + Isopentenyl diphosphate -> All trans Pentaprenyl diphosphate + Diphosphate in the cytosol. Geranylgeranyltranstransferase (EC 2.5.1.81), no gene assigned.
- Isopentenyl diphosphate + All trans Pentaprenyl diphosphate -> All trans Hexaprenyl diphosphate + Diphosphate in the cytosol. Trans pentaprenyltranstransferase (EC 2.5.1.-), no gene assigned.
- 2-C-methyl-D-erythritol 2,4-cyclodiphosphate + Reduced ferredoxin + H+ <-> Oxidized ferredoxin + 1-hydroxy-2-methyl-2-(E)-butenyl 4-diphosphate + H2O in the cytosol. MECDPDH4E, no gene assigned.